One subsystem of AGORA2 Escherichia coli 8 0569, a genome-scale metabolic model of Escherichia coli 8 0569, version 2.01: 206 reactions and 72 genes (part 1 of 2).

1. 2-Acyl-1-(1-alkenyl)-sn-glycero-3-phosphate hydrolase
   2-Acyl-1-(1-Alkenyl)-Sn-Glycero-3-Phosphate + H2O <-> 1-Alkenyl-2-acylglycerol + 2 H+ + phosphate  (cytosol)
   Genes: WP_001373522.1

2. CDPcholine:1-alkenyl-2-acylglycerol cholinephosphotransferase
   1-Alkenyl-2-acylglycerol + CDPcholine <-> Choline plasmalogen + CMP + H+  (cytosol)
   Genes: WP_001373592.1

3. Acetyl-CoA:1-alkyl-sn-glycero-3-phosphate 2-O-acetyltransferase
   1-alkyl-sn-glycerol 3-phosphate(1-) + Acetyl-CoA + H+ <-> 2-Acetyl-1-alkyl-sn-glycero-3-phosphate + CoA  (cytosol)
   Genes: WP_000989419.1 or BC17_RS13590

4. 14-methyl-hexa-decanoyl-ACP[acyl-carrier-protein] transferase, EC 2.3.1.180
   14-methyl-hexa-decanoyl-ACP + CoA <-> acyl carrier protein + fa12coa,Anteiso-C17:0 CoA Anteisoheptadecanoyl-CoA  (cytosol)
   Genes: BC17_RS16605
   MetaNetX MNXR53361

5. 2-methylbutanoyl-CoA[acyl-carrier-protein] transferase, EC 2.3.1.180
   2-methylbutanoyl-CoA(4-) + acyl carrier protein <-> 2-methylbutanoyl-ACP,2-methylbutyryl-ACP + CoA  (cytosol)
   Genes: BC17_RS16605
   MetaNetX MNXR53357

6. 12-methyl-tetra-decanoyl-ACP[acyl-carrier-protein] transferase, EC 2.3.1.180
   12-methyl-tetra-decanoyl-ACP + CoA <-> acyl carrier protein + fa4coa,Anteiso-C15:0 CoA Anteisopentadecanoyl-CoA  (cytosol)
   Genes: BC17_RS16605
   MetaNetX MNXR53360

7. 2-methylpropionyl-CoA[acyl-carrier-protein] transferase, EC 2.3.1.180
   acyl carrier protein + isobutyryl-CoA(4-) <-> 2-methylpropionyl-ACP,isobutyryl-ACP + CoA  (cytosol)
   Genes: BC17_RS16605
   MetaNetX MNXR53359

8. 14-methyl-pentadecanoyl-ACP[acyl-carrier-protein] transferase, EC 2.3.1.180
   14-methyl-pentadecanoyl-ACP + CoA <-> acyl carrier protein + fa6coa,Iso-C16:0 CoA Isohexadecanoyl-CoA  (cytosol)
   Genes: BC17_RS16605
   MetaNetX MNXR53365

9. 15-methyl-hexa-decanoyl-ACP[acyl-carrier-protein] transferase, EC 2.3.1.180
   15-methyl-hexa-decanoyl-ACP + CoA <-> acyl carrier protein + fa11coa, Iso-C17:0 CoA Isoheptadecanoyl-CoA  (cytosol)
   Genes: BC17_RS16605
   MetaNetX MNXR53363

10. 13-methyl-tetra-decanoyl-ACP[acyl-carrier-protein] transferase, EC 2.3.1.180
   13-methyl-tetra-decanoyl-ACP + CoA <-> acyl carrier protein + fa3coa,Iso-C15:0 CoA Isopentadecanoyl-CoA  (cytosol)
   Genes: BC17_RS16605
   MetaNetX MNXR53362

11. 12-methyl-tridecanoyl-ACP[acyl-carrier-protein] transferase, EC 2.3.1.180
   12-methyl-tridecanoyl-ACP + CoA <-> acyl carrier protein + fa1coa,Iso-C14:0 CoA Isotetradecanoyl-CoA  (cytosol)
   Genes: BC17_RS16605
   MetaNetX MNXR53364

12. 3-methylbutanoyl-CoA[acyl-carrier-protein] transferase, EC 2.3.1.180
   acyl carrier protein + Isovaleryl-CoA <-> 3-methylbutanoyl-ACP,isovaleryl-ACP + CoA  (cytosol)
   Genes: BC17_RS16605
   MetaNetX MNXR53358

13. hexadecanoyl-ACP[acyl-carrier-protein] transferase, EC 2.3.1.180
   CoA + Palmitoyl-ACP (n-C16:0ACP) <-> acyl carrier protein + Palmitoyl-CoA (n-C16:0CoA)  (cytosol)
   Genes: BC17_RS16605
   MetaNetX MNXR78083

14. stearyl-ACP[acyl-carrier-protein] transferase, EC 2.3.1.180
   CoA + Octadecanoyl-ACP (n-C18:0ACP) <-> acyl carrier protein + Stearoyl-CoA (n-C18:0CoA)  (cytosol)
   Genes: BC17_RS16605
   MetaNetX MNXR53368

15. tetradecanoyl-ACP[acyl-carrier-protein] transferase, EC 2.3.1.180
   CoA + Myristoyl-ACP (n-C14:0ACP) <-> acyl carrier protein + Tetradecanoyl-CoA (n-C14:0CoA)  (cytosol)
   Genes: BC17_RS16605
   MetaNetX MNXR53366

16. myristoyl-1-acylglycerol-3-phosphate O-acyltransferase, EC 2.3.1.51
   1-tetradecanoyl-sn-glycerol 3-phosphate + Tetradecanoyl-CoA (n-C14:0CoA) -> CoA + 1,2-ditetradecanoyl-sn-glycerol 3-phosphate  (cytosol)
   Genes: BC17_RS06875 or WP_000965722.1
   MetaNetX MNXR94333

17. CDP-diacylglycerol synthetase (n-C14:0), EC 2.7.7.41
   CTP + H+ + 1,2-ditetradecanoyl-sn-glycerol 3-phosphate -> CDP-1,2-ditetradecanoylglycerol + Diphosphate  (cytosol)
   Genes: BC17_RS20705 or BC17_RS14995 or WP_000922446.1
   MetaNetX MNXR82152

18. CDP-Diacylglycerol pyrophostatase (n-C14:0), EC 3.6.1.26
   CDP-1,2-ditetradecanoylglycerol + H2O -> CMP + 2 H+ + 1,2-ditetradecanoyl-sn-glycerol 3-phosphate  (cytosol)
   Genes: BC17_RS02565 or WP_001326656.1
   MetaNetX MNXR81884

19. Phosphatidylglycerol synthase (n-C14:0), EC 2.7.8.5
   CDP-1,2-ditetradecanoylglycerol + Glycerol 3-phosphate -> CMP + H+ + Phosphatidylglycerophosphate (ditetradecanoyl, n-C14:0)  (cytosol)
   Genes: BC17_RS15000 or BC17_RS12800 or WP_001160187.1
   MetaNetX MNXR69693

20. phosphatidylglycerol phosphate phosphatase (n-C14:0), EC 3.1.3.27
   H2O + Phosphatidylglycerophosphate (ditetradecanoyl, n-C14:0) -> Phosphatidylglycerol (ditetradecanoyl, n-C14:0) + phosphate  (cytosol)
   Genes: (WP_000154044.1 or BC17_RS19590) or (BC17_RS15475 or WP_001256538.1)
   MetaNetX MNXR94243

21. myristoyl-cardiolipin synthase, EC 2.7.8.-
   2 Phosphatidylglycerol (ditetradecanoyl, n-C14:0) <-> cardiolipin (tetratetradecanoyl, n-C14:0) + Glycerol  (cytosol)
   Genes: BC17_RS18045 or BC17_RS15870
   MetaNetX MNXR94338

22. palmitoyl-cardiolipin synthase, EC 2.7.8.-
   2 Phosphatidylglycerol (dihexadecanoyl, n-C16:0) <-> cardiolipin (tetrahexadecanoyl, n-C16:0) + Glycerol  (cytosol)
   Genes: BC17_RS15870 or BC17_RS18045
   MetaNetX MNXR80553

23. stearoyl-cardiolipin synthase, EC 2.7.8.-
   2 Phosphatidylglycerol (dioctadecanoyl, n-C18:0) <-> cardiolipin (tetraoctadecanoyl, n-C18:0) + Glycerol  (cytosol)
   Genes: BC17_RS18045 or BC17_RS15870
   MetaNetX MNXR80555

24. anteisopentadecanoyl-cardiolipin synthase, EC 2.7.8.-
   2 Phosphatidylglycerol (12-methyl-tetradecanoyl, anteiso-C15) <-> cardiolipin (12-methyl-tetradecanoyl, anteiso-C15) + Glycerol  (cytosol)
   Genes: BC17_RS18045 or BC17_RS15870
   MetaNetX MNXR80560

25. anteisoheptadecanoyl-cardiolipin synthase, EC 2.7.8.-
   2 Phosphatidylglycerol (14-methyl-hexadecanoyl, anteiso-C17) <-> cardiolipin (14-methyl-hexadecanoyl, anteiso-C17) + Glycerol  (cytosol)
   Genes: BC17_RS18045 or BC17_RS15870
   MetaNetX MNXR80557

26. isotetradecanoyl-cardiolipin synthase, EC 2.7.8.-
   2 Phosphatidylglycerol (12-methyltridecanoyl, iso-C14) <-> cardiolipin (12-methyl-tridecanoyl, iso-C14) + Glycerol  (cytosol)
   Genes: BC17_RS18045 or BC17_RS15870
   MetaNetX MNXR80558

27. isopentadecanoyl-cardiolipin synthase, EC 2.7.8.-
   2 Phosphatidylglycerol (13-methyltetradecanoyl, iso-C15) <-> cardiolipin (13-methyl-tetradecanoyl, iso-C15) + Glycerol  (cytosol)
   Genes: BC17_RS18045 or BC17_RS15870
   MetaNetX MNXR80559

28. isohexadecanoyl-cardiolipin synthase, EC 2.7.8.-
   2 Phosphatidylglycerol (14-methylpentadecanoyl, iso-C16) <-> cardiolipin (14-methyl-pentadecanoyl, iso-C16) + Glycerol  (cytosol)
   Genes: BC17_RS15870 or BC17_RS18045
   MetaNetX MNXR80561

29. isoheptadecanoyl-cardiolipin synthase, EC 2.7.8.-
   2 Phosphatidylglycerol (15-methyl-hexadecanoyl, iso-C17) <-> cardiolipin (15-methyl-hexadecanoyl, iso-C17) + Glycerol  (cytosol)
   Genes: BC17_RS18045 or BC17_RS15870
   MetaNetX MNXR80556

30. Glycerol dehydrogenase, EC 1.1.1.6
   Glycerol + NAD+ -> glycerone + H+ + NADH  (cytosol)
   Genes: (BC17_RS18730 or BC17_RS02425 or WP_000374004.1) or (BC17_RS18730 or BC17_RS02425 or WP_000374004.1)
   MetaNetX MNXR69172

31. Glycerol Kinase, EC 2.7.1.30
   ATP + Glycerol -> ADP + Glycerol 3-phosphate + H+  (cytosol)
   Genes: BC17_RS02525 or WP_000136788.1
   Rhea 21647; KEGG R00847; MetaNetX MNXR100348

32. glycerol-3-phosphate acyltransferase (C12:0), EC 2.3.1.15
   Dodecanoyl-ACP (n-C12:0ACP) + Glycerol 3-phosphate -> 1-acyl-sn-glycerol 3-phosphate(2-) + acyl carrier protein  (cytosol)
   Genes: (WP_001272796.1 or BC17_RS01995) or (BC17_RS16615 and BC17_RS06690)
   MetaNetX MNXR55513

33. 1-tetradecanoyl-sn-glycerol 3-phosphate O-acyltransferase (n-C12:0), EC 2.3.1.51
   1-acyl-sn-glycerol 3-phosphate(2-) + Dodecanoyl-ACP (n-C12:0ACP) -> acyl carrier protein + 1,2-didodecanoyl-sn-glycerol 3-phosphate  (cytosol)
   Genes: WP_000965722.1 or BC17_RS06875
   MetaNetX MNXR68311

34. CDP-diacylglycerol synthetase (n-C12:0), EC 2.7.7.41
   CTP + H+ + 1,2-didodecanoyl-sn-glycerol 3-phosphate -> CDP-1,2-didodecanoylglycerol + Diphosphate  (cytosol)
   Genes: WP_000922446.1 or BC17_RS14995 or BC17_RS20705
   MetaNetX MNXR68647

35. CDP-Diacylglycerol pyrophostatase (n-C12:0), EC 3.6.1.26
   CDP-1,2-didodecanoylglycerol + H2O -> CMP + 2 H+ + 1,2-didodecanoyl-sn-glycerol 3-phosphate  (cytosol)
   Genes: WP_001326656.1 or BC17_RS02565
   MetaNetX MNXR68488

36. Phosphatidylglycerol synthase (n-C12:0), EC 2.7.8.5
   CDP-1,2-didodecanoylglycerol + Glycerol 3-phosphate -> CMP + H+ + Phosphatidylglycerophosphate (didodecanoyl, n-C12:0)  (cytosol)
   Genes: BC17_RS15000 or BC17_RS12800 or WP_001160187.1
   MetaNetX MNXR69692

37. phosphatidylglycerol phosphate phosphatase (n-C14:0), EC 3.1.3.27
   H2O + Phosphatidylglycerophosphate (didodecanoyl, n-C12:0) -> Phosphatidylglycerol (didodecanoyl, n-C12:0) + phosphate  (cytosol)
   Genes: (BC17_RS19590 or WP_000154044.1) or (BC17_RS15475 or WP_001256538.1)
   MetaNetX MNXR69680

38. Phosphatidylserine syntase (n-C12:0), EC 2.7.8.8
   CDP-1,2-didodecanoylglycerol + L-serine -> CMP + H+ + phosphatidylserine (didodecanoyl, n-C12:0)  (cytosol)
   Genes: BC17_RS09080
   MetaNetX MNXR69812

39. Phosphatidylserine decarboxylase (n-C12:0), EC 4.1.1.65
   H+ + phosphatidylserine (didodecanoyl, n-C12:0) -> CO2 + phosphatidylethanolamine (didodecanoyl, n-C12:0)  (cytosol)
   Genes: BC17_RS01395
   MetaNetX MNXR84034

40. Lysophospholipase L1 (2-acylglycerophosphotidate, n-C12:0), EC 3.1.1.5
   1-acyl-sn-glycerol 3-phosphate(2-) + H2O -> laurate + Glycerol 3-phosphate + H+  (cytosol)
   Genes: WP_000487670.1 or BC17_RS03010
   MetaNetX MNXR3269

41. glycerol-3-phosphate acyltransferase (C14:0), EC 2.3.1.15
   Glycerol 3-phosphate + Myristoyl-ACP (n-C14:0ACP) -> 1-tetradecanoyl-sn-glycerol 3-phosphate + acyl carrier protein  (cytosol)
   Genes: (BC17_RS01995 or WP_001272796.1) or (BC17_RS06690 and BC17_RS16615)
   MetaNetX MNXR69065

42. 1-tetradecanoyl-sn-glycerol 3-phosphate O-acyltransferase (n-C14:0), EC 2.3.1.51
   1-tetradecanoyl-sn-glycerol 3-phosphate + Myristoyl-ACP (n-C14:0ACP) -> acyl carrier protein + 1,2-ditetradecanoyl-sn-glycerol 3-phosphate  (cytosol)
   Genes: WP_000965722.1 or BC17_RS06875
   MetaNetX MNXR81582

43. Lysophospholipase L1 (2-acylglycerophosphotidate, n-C14:0), EC 3.1.1.5
   1-tetradecanoyl-sn-glycerol 3-phosphate + H2O -> Glycerol 3-phosphate + H+ + tetradecanoate (n-C14:0)  (cytosol)
   Genes: BC17_RS03010 or WP_000487670.1
   MetaNetX MNXR3270

44. glycerol-3-phosphate acyltransferase (C14:1), EC 2.3.1.15
   Glycerol 3-phosphate + cis-tetradec-7-enoyl-[acyl-carrier protein] (n-C14:1) -> 1-tetradec-7-enoyl-sn-glycerol 3-phosphate + acyl carrier protein  (cytosol)
   Genes: (WP_001272796.1 or BC17_RS01995) or (BC17_RS06690 and BC17_RS16615)
   MetaNetX MNXR69066

45. 1-tetradec-7-enoyl-sn-glycerol 3-phosphate O-acyltransferase (n-C14:1), EC 2.3.1.51
   1-tetradec-7-enoyl-sn-glycerol 3-phosphate + cis-tetradec-7-enoyl-[acyl-carrier protein] (n-C14:1) -> acyl carrier protein + 1,2-ditetradec-7-enoyl-sn-glycerol 3-phosphate  (cytosol)
   Genes: BC17_RS06875 or WP_000965722.1
   MetaNetX MNXR68313

46. CDP-diacylglycerol synthetase (n-C14:1), EC 2.7.7.41
   CTP + H+ + 1,2-ditetradec-7-enoyl-sn-glycerol 3-phosphate -> CDP-1,2-ditetradec-7-enoylglycerol + Diphosphate  (cytosol)
   Genes: WP_000922446.1 or BC17_RS20705 or BC17_RS14995
   MetaNetX MNXR68649

47. CDP-Diacylglycerol pyrophostatase (n-C14:1), EC 3.6.1.26
   CDP-1,2-ditetradec-7-enoylglycerol + H2O -> CMP + 2 H+ + 1,2-ditetradec-7-enoyl-sn-glycerol 3-phosphate  (cytosol)
   Genes: WP_001326656.1 or BC17_RS02565
   MetaNetX MNXR68490

48. Phosphatidylglycerol synthase (n-C14:1), EC 2.7.8.5
   CDP-1,2-ditetradec-7-enoylglycerol + Glycerol 3-phosphate -> CMP + H+ + Phosphatidylglycerophosphate (ditetradec-7-enoyl, n-C14:1)  (cytosol)
   Genes: WP_001160187.1 or BC17_RS12800 or BC17_RS15000
   MetaNetX MNXR69694

49. phosphatidylglycerol phosphate phosphatase (n-C14:1), EC 3.1.3.27
   H2O + Phosphatidylglycerophosphate (ditetradec-7-enoyl, n-C14:1) -> Phosphatidylglycerol (ditetradec-7-enoyl, n-C14:1) + phosphate  (cytosol)
   Genes: (BC17_RS19590 or WP_000154044.1) or (WP_001256538.1 or BC17_RS15475)
   MetaNetX MNXR94244

50. Phosphatidylserine syntase (n-C14:1), EC 2.7.8.8
   CDP-1,2-ditetradec-7-enoylglycerol + L-serine -> CMP + H+ + phosphatidylserine (ditetradec-7-enoyl, n-C14:1)  (cytosol)
   Genes: BC17_RS09080
   MetaNetX MNXR69814

51. Phosphatidylserine decarboxylase (n-C14:1), EC 4.1.1.65
   H+ + phosphatidylserine (ditetradec-7-enoyl, n-C14:1) -> CO2 + phosphatidylethanolamine (ditetradec-7-enoyl, n-C14:1)  (cytosol)
   Genes: BC17_RS01395
   MetaNetX MNXR94266

52. Lysophospholipase L1 (2-acylglycerophosphotidate, n-C14:1), EC 3.1.1.5
   1-tetradec-7-enoyl-sn-glycerol 3-phosphate + H2O -> Glycerol 3-phosphate + H+ + tetradecenoate (n-C14:1)  (cytosol)
   Genes: BC17_RS03010 or WP_000487670.1
   MetaNetX MNXR69333

53. glycerol-3-phosphate acyltransferase (C16:0), EC 2.3.1.15
   Glycerol 3-phosphate + Palmitoyl-ACP (n-C16:0ACP) -> 1-hexadecanoyl-sn-glycerol 3-phosphate + acyl carrier protein  (cytosol)
   Genes: (WP_001272796.1 or BC17_RS01995) or (BC17_RS06690 and BC17_RS16615)
   MetaNetX MNXR69067

54. palmitoyl-1-acylglycerol-3-phosphate O-acyltransferase, EC 2.3.1.51
   1-hexadecanoyl-sn-glycerol 3-phosphate + Palmitoyl-CoA (n-C16:0CoA) -> CoA + 1,2-dihexadecanoyl-sn-glycerol 3-phosphate  (cytosol)
   Genes: WP_000965722.1 or BC17_RS06875
   MetaNetX MNXR94332

55. CDP-diacylglycerol synthetase (n-C16:0), EC 2.7.7.41
   CTP + H+ + 1,2-dihexadecanoyl-sn-glycerol 3-phosphate -> CDP-1,2-dihexadecanoylglycerol + Diphosphate  (cytosol)
   Genes: BC17_RS20705 or BC17_RS14995 or WP_000922446.1
   MetaNetX MNXR82153

56. CDP-Diacylglycerol pyrophostatase (n-C16:0), EC 3.6.1.26
   CDP-1,2-dihexadecanoylglycerol + H2O -> CMP + 2 H+ + 1,2-dihexadecanoyl-sn-glycerol 3-phosphate  (cytosol)
   Genes: WP_001326656.1 or BC17_RS02565
   MetaNetX MNXR81885

57. Phosphatidylglycerol synthase (n-C16:0), EC 2.7.8.5
   CDP-1,2-dihexadecanoylglycerol + Glycerol 3-phosphate -> CMP + H+ + Phosphatidylglycerophosphate (dihexadecanoyl, n-C16:0)  (cytosol)
   Genes: BC17_RS15000 or WP_001160187.1 or BC17_RS12800
   MetaNetX MNXR69695

58. phosphatidylglycerol phosphate phosphatase (n-C16:0), EC 3.1.3.27
   H2O + Phosphatidylglycerophosphate (dihexadecanoyl, n-C16:0) -> Phosphatidylglycerol (dihexadecanoyl, n-C16:0) + phosphate  (cytosol)
   Genes: (WP_000154044.1 or BC17_RS19590) or (WP_001256538.1 or BC17_RS15475)
   MetaNetX MNXR69683

59. Phosphatidylserine syntase (n-C16:0), EC 2.7.8.8
   CDP-1,2-dihexadecanoylglycerol + L-serine -> CMP + H+ + phosphatidylserine (dihexadecanoyl, n-C16:0)  (cytosol)
   Genes: BC17_RS09080
   MetaNetX MNXR69815

60. Phosphatidylserine decarboxylase (n-C16:0), EC 4.1.1.65
   H+ + phosphatidylserine (dihexadecanoyl, n-C16:0) -> CO2 + phosphatidylethanolamine (dihexadecanoyl, n-C16:0)  (cytosol)
   Genes: BC17_RS01395
   MetaNetX MNXR69804

61. 1-hexadecanoyl-sn-glycerol 3-phosphate O-acyltransferase (n-C16:0), EC 2.3.1.51
   1-hexadecanoyl-sn-glycerol 3-phosphate + Palmitoyl-ACP (n-C16:0ACP) -> acyl carrier protein + 1,2-dihexadecanoyl-sn-glycerol 3-phosphate  (cytosol)
   Genes: WP_000965722.1 or BC17_RS06875
   MetaNetX MNXR81583

62. Lysophospholipase L1 (2-acylglycerophosphotidate, n-C16:0), EC 3.1.1.5
   1-hexadecanoyl-sn-glycerol 3-phosphate + H2O -> Glycerol 3-phosphate + H+ + Hexadecanoate (n-C16:0)  (cytosol)
   Genes: BC17_RS03010 or WP_000487670.1
   MetaNetX MNXR69334

63. glycerol-3-phosphate acyltransferase (C16:1), EC 2.3.1.15
   Glycerol 3-phosphate + cis-hexadec-9-enoyl-[acyl-carrier protein] (n-C16:1) -> 1-hexadec-9-enoyl-sn-glycerol 3-phosphate + acyl carrier protein  (cytosol)
   Genes: (BC17_RS01995 or WP_001272796.1) or (BC17_RS06690 and BC17_RS16615)
   MetaNetX MNXR82925

64. 1-hexadec-7-enoyl-sn-glycerol 3-phosphate O-acyltransferase (n-C16:1), EC 2.3.1.51
   1-hexadec-9-enoyl-sn-glycerol 3-phosphate + cis-hexadec-9-enoyl-[acyl-carrier protein] (n-C16:1) -> acyl carrier protein + 1,2-dihexadec-9-enoyl-sn-glycerol 3-phosphate  (cytosol)
   Genes: BC17_RS06875 or WP_000965722.1
   MetaNetX MNXR81585

65. CDP-diacylglycerol synthetase (n-C16:1), EC 2.7.7.41
   CTP + H+ + 1,2-dihexadec-9-enoyl-sn-glycerol 3-phosphate -> CDP-1,2-dihexadec-9-enoylglycerol + Diphosphate  (cytosol)
   Genes: WP_000922446.1 or BC17_RS20705 or BC17_RS14995
   MetaNetX MNXR68652

66. CDP-Diacylglycerol pyrophostatase (n-C16:1), EC 3.6.1.26
   CDP-1,2-dihexadec-9-enoylglycerol + H2O -> CMP + 2 H+ + 1,2-dihexadec-9-enoyl-sn-glycerol 3-phosphate  (cytosol)
   Genes: WP_001326656.1 or BC17_RS02565
   MetaNetX MNXR68493

67. Phosphatidylglycerol synthase (n-C16:1), EC 2.7.8.5
   CDP-1,2-dihexadec-9-enoylglycerol + Glycerol 3-phosphate -> CMP + H+ + Phosphatidylglycerophosphate (dihexadec-9-enoyl, n-C16:1)  (cytosol)
   Genes: BC17_RS15000 or BC17_RS12800 or WP_001160187.1
   MetaNetX MNXR69697

68. phosphatidylglycerol phosphate phosphatase (n-C16:1), EC 3.1.3.27
   H2O + Phosphatidylglycerophosphate (dihexadec-9-enoyl, n-C16:1) -> Phosphatidylglycerol (dihexadec-9-enoyl, n-C16:1) + phosphate  (cytosol)
   Genes: (BC17_RS19590 or WP_000154044.1) or (WP_001256538.1 or BC17_RS15475)
   MetaNetX MNXR69685

69. Phosphatidylserine syntase (n-C16:1), EC 2.7.8.8
   CDP-1,2-dihexadec-9-enoylglycerol + L-serine -> CMP + H+ + phosphatidylserine (dihexadec-9-enoyl, n-C16:1)  (cytosol)
   Genes: BC17_RS09080
   MetaNetX MNXR69816

70. Phosphatidylserine decarboxylase (n-C16:1), EC 4.1.1.65
   H+ + phosphatidylserine (dihexadec-9-enoyl, n-C16:1) -> CO2 + phosphatidylethanolamine (dihexadec-9enoyl, n-C16:1)  (cytosol)
   Genes: BC17_RS01395
   MetaNetX MNXR84036

71. Lysophospholipase L1 (2-acylglycerophosphotidate, n-C16:1), EC 3.1.1.5
   1-hexadec-9-enoyl-sn-glycerol 3-phosphate + H2O -> Glycerol 3-phosphate + H+ + Hexadecenoate (n-C16:1)  (cytosol)
   Genes: BC17_RS03010 or WP_000487670.1
   MetaNetX MNXR80380

72. glycerol-3-phosphate acyltransferase (C18:0), EC 2.3.1.15
   Glycerol 3-phosphate + Octadecanoyl-ACP (n-C18:0ACP) -> 1-octadecanoyl-sn-glycerol 3-phosphate + acyl carrier protein  (cytosol)
   Genes: (WP_001272796.1 or BC17_RS01995) or (BC17_RS06690 and BC17_RS16615)
   MetaNetX MNXR82926

73. stearoyl-1-acylglycerol-3-phosphate O-acyltransferase, EC 2.3.1.51
   1-octadecanoyl-sn-glycerol 3-phosphate + Stearoyl-CoA (n-C18:0CoA) -> CoA + 1,2-dioctadecanoyl-sn-glycerol 3-phosphate  (cytosol)
   Genes: BC17_RS06875 or WP_000965722.1
   MetaNetX MNXR94334

74. CDP-diacylglycerol synthetase (n-C18:0), EC 2.7.7.41
   CTP + H+ + 1,2-dioctadecanoyl-sn-glycerol 3-phosphate -> CDP-1,2-dioctadecanoylglycerol + Diphosphate  (cytosol)
   Genes: WP_000922446.1 or BC17_RS14995 or BC17_RS20705
   MetaNetX MNXR82154

75. CDP-Diacylglycerol pyrophostatase (n-C18:0), EC 3.6.1.26
   CDP-1,2-dioctadecanoylglycerol + H2O -> CMP + 2 H+ + 1,2-dioctadecanoyl-sn-glycerol 3-phosphate  (cytosol)
   Genes: BC17_RS02565 or WP_001326656.1
   MetaNetX MNXR81886

76. Phosphatidylglycerol synthase (n-C18:0), EC 2.7.8.5
   CDP-1,2-dioctadecanoylglycerol + Glycerol 3-phosphate -> CMP + H+ + Phosphatidylglycerophosphate (dioctadecanoyl, n-C18:0)  (cytosol)
   Genes: BC17_RS15000 or BC17_RS12800 or WP_001160187.1
   MetaNetX MNXR69698

77. phosphatidylglycerol phosphate phosphatase (n-C18:0), EC 3.1.3.27
   H2O + Phosphatidylglycerophosphate (dioctadecanoyl, n-C18:0) -> Phosphatidylglycerol (dioctadecanoyl, n-C18:0) + phosphate  (cytosol)
   Genes: (WP_000154044.1 or BC17_RS19590) or (BC17_RS15475 or WP_001256538.1)
   MetaNetX MNXR69686

78. Phosphatidylserine syntase (n-C18:0), EC 2.7.8.8
   CDP-1,2-dioctadecanoylglycerol + L-serine -> CMP + H+ + phosphatidylserine (dioctadecanoyl, n-C18:0)  (cytosol)
   Genes: BC17_RS09080
   MetaNetX MNXR69817

79. Phosphatidylserine decarboxylase (n-C18:0), EC 4.1.1.65
   H+ + phosphatidylserine (dioctadecanoyl, n-C18:0) -> CO2 + phosphatidylethanolamine (dioctadecanoyl, n-C18:0)  (cytosol)
   Genes: BC17_RS01395
   MetaNetX MNXR69806

80. 1-octadecanoyl-sn-glycerol 3-phosphate O-acyltransferase (n-C18:0), EC 2.3.1.51
   1-octadecanoyl-sn-glycerol 3-phosphate + Octadecanoyl-ACP (n-C18:0ACP) -> acyl carrier protein + 1,2-dioctadecanoyl-sn-glycerol 3-phosphate  (cytosol)
   Genes: WP_000965722.1 or BC17_RS06875
   MetaNetX MNXR81586

81. Lysophospholipase L1 (2-acylglycerophosphotidate, n-C18:0), EC 3.1.1.5
   1-octadecanoyl-sn-glycerol 3-phosphate + H2O -> Glycerol 3-phosphate + H+ + octadecanoate (n-C18:0)  (cytosol)
   Genes: BC17_RS03010 or WP_000487670.1
   MetaNetX MNXR69336

82. glycerol-3-phosphate acyltransferase (C18:1), EC 2.3.1.15
   Glycerol 3-phosphate + cis-octadec-11-enoyl-[acyl-carrier protein] (n-C18:1) -> 1-octadec-11-enoyl-sn-glycerol 3-phosphate + acyl carrier protein  (cytosol)
   Genes: (BC17_RS01995 or WP_001272796.1) or (BC17_RS06690 and BC17_RS16615)
   MetaNetX MNXR82928

83. 1-octadec-7-enoyl-sn-glycerol 3-phosphate O-acyltransferase (n-C18:1), EC 2.3.1.51
   1-octadec-11-enoyl-sn-glycerol 3-phosphate + cis-octadec-11-enoyl-[acyl-carrier protein] (n-C18:1) -> acyl carrier protein + 1,2-dioctadec-11-enoyl-sn-glycerol 3-phosphate  (cytosol)
   Genes: BC17_RS06875 or WP_000965722.1
   MetaNetX MNXR81588

84. CDP-diacylglycerol synthetase (n-C18:1), EC 2.7.7.41
   CTP + H+ + 1,2-dioctadec-11-enoyl-sn-glycerol 3-phosphate -> CDP-1,2-dioctadec-11-enoylglycerol + Diphosphate  (cytosol)
   Genes: WP_000922446.1 or BC17_RS20705 or BC17_RS14995
   MetaNetX MNXR68654

85. CDP-Diacylglycerol pyrophostatase (n-C18:1), EC 3.6.1.26
   CDP-1,2-dioctadec-11-enoylglycerol + H2O -> CMP + 2 H+ + 1,2-dioctadec-11-enoyl-sn-glycerol 3-phosphate  (cytosol)
   Genes: BC17_RS02565 or WP_001326656.1
   MetaNetX MNXR68495

86. Phosphatidylglycerol synthase (n-C18:1), EC 2.7.8.5
   CDP-1,2-dioctadec-11-enoylglycerol + Glycerol 3-phosphate -> CMP + H+ + Phosphatidylglycerophosphate (dioctadec-11-enoyl, n-C18:1)  (cytosol)
   Genes: WP_001160187.1 or BC17_RS12800 or BC17_RS15000
   MetaNetX MNXR69699

87. phosphatidylglycerol phosphate phosphatase (n-C18:1), EC 3.1.3.27
   H2O + Phosphatidylglycerophosphate (dioctadec-11-enoyl, n-C18:1) -> Phosphatidylglycerol (dioctadec-11-enoyl, n-C18:1) + phosphate  (cytosol)
   Genes: (WP_000154044.1 or BC17_RS19590) or (BC17_RS15475 or WP_001256538.1)
   MetaNetX MNXR69687

88. Phosphatidylserine syntase (n-C18:1), EC 2.7.8.8
   CDP-1,2-dioctadec-11-enoylglycerol + L-serine -> CMP + H+ + phosphatidylserine (dioctadec-11-enoyl, n-C18:1)  (cytosol)
   Genes: BC17_RS09080
   MetaNetX MNXR69818

89. Phosphatidylserine decarboxylase (n-C18:1), EC 4.1.1.65
   H+ + phosphatidylserine (dioctadec-11-enoyl, n-C18:1) -> CO2 + phosphatidylethanolamine (dioctadec-11-enoyl, n-C18:1)  (cytosol)
   Genes: BC17_RS01395
   MetaNetX MNXR69807

90. Lysophospholipase L1 (2-acylglycerophosphotidate, n-C18:1), EC 3.1.1.5
   1-octadec-11-enoyl-sn-glycerol 3-phosphate + H2O -> Glycerol 3-phosphate + H+ + octadecenoate (n-C18:1)  (cytosol)
   Genes: WP_000487670.1 or BC17_RS03010
   MetaNetX MNXR69337

91. anteisopentadecanoyl-glycerol-3-phosphate O-acyltransferase, EC 2.3.1.15
   fa4coa,Anteiso-C15:0 CoA Anteisopentadecanoyl-CoA + Glycerol 3-phosphate + H+ -> 1-anteisopentadecanoyl-sn-glycerol 3-phosphate (12-methyl-tetradecanoyl, anteiso-C15) + CoA  (cytosol)
   Genes: (BC17_RS01995 or WP_001272796.1) or (BC17_RS16615 and BC17_RS06690)
   MetaNetX MNXR28666

92. anteisopentadecanoyl-1-acylglycerol-3-phosphate O-acyltransferase, EC 2.3.1.51
   1-anteisopentadecanoyl-sn-glycerol 3-phosphate (12-methyl-tetradecanoyl, anteiso-C15) + fa4coa,Anteiso-C15:0 CoA Anteisopentadecanoyl-CoA -> CoA + H+ + 1,2-dianteisopentadecanoyl-sn-glycerol 3-phosphate (12-methyl-tetradecanoyl, anteiso-C15)  (cytosol)
   Genes: WP_000965722.1 or BC17_RS06875
   MetaNetX MNXR28675

93. anteisopentadecanoyl-phosphatidate cytidylyltransferase, EC 2.7.7.41
   CTP + H+ + 1,2-dianteisopentadecanoyl-sn-glycerol 3-phosphate (12-methyl-tetradecanoyl, anteiso-C15) -> CDP-1,2-dianteisopentadecanoylglycerol (12-methyl-tetradecanoyl, anteiso-C15) + Diphosphate  (cytosol)
   Genes: WP_000922446.1 or BC17_RS14995 or BC17_RS20705
   MetaNetX MNXR80505

94. anteisopentadecanoyl-CDPdiacylglycerolsn-glycerol-3-phosphate 3-phosphatidyltransferase, EC 2.7.8.5
   CDP-1,2-dianteisopentadecanoylglycerol (12-methyl-tetradecanoyl, anteiso-C15) + Glycerol 3-phosphate -> CMP + H+ + Phosphatidylglycerophosphate (12-methyl-tetradecanoyl, anteiso-C15)  (cytosol)
   Genes: WP_001160187.1 or BC17_RS12800 or BC17_RS15000
   MetaNetX MNXR28720

95. anteisopentadecanoyl-Phosphatidylglycerophosphate phosphohydrolase, EC 3.1.3.27
   H2O + Phosphatidylglycerophosphate (12-methyl-tetradecanoyl, anteiso-C15) -> Phosphatidylglycerol (12-methyl-tetradecanoyl, anteiso-C15) + phosphate  (cytosol)
   Genes: (WP_000154044.1 or BC17_RS19590) or (WP_001256538.1 or BC17_RS15475)
   MetaNetX MNXR28726

96. anteisopentadecanoyl-CDPdiacylglycerol-serine O-phosphatidyltransferase, EC 2.7.8.8
   CDP-1,2-dianteisopentadecanoylglycerol (12-methyl-tetradecanoyl, anteiso-C15) + L-serine -> CMP + H+ + Phosphatidylserine (12-methyl-tetradecanoyl, anteiso-C15)  (cytosol)
   Genes: BC17_RS09080
   MetaNetX MNXR28687

97. anteisopentadecanoyl-phosphatidylserine decarboxylase, EC 4.1.1.65
   H+ + Phosphatidylserine (12-methyl-tetradecanoyl, anteiso-C15) -> CO2 + Phosphatidylethanolamine (12-methyl-tetradecanoyl, anteiso-C15)  (cytosol)
   Genes: BC17_RS01395
   MetaNetX MNXR28693

98. anteisoheptadecanoyl-glycerol-3-phosphate O-acyltransferase, EC 2.3.1.15
   fa12coa,Anteiso-C17:0 CoA Anteisoheptadecanoyl-CoA + Glycerol 3-phosphate -> 1-anteisoheptadecanoyl-sn-glycerol 3-phosphate (14-methyl-hexadecanoyl, anteiso-C17) + CoA  (cytosol)
   Genes: (BC17_RS01995 or WP_001272796.1) or (BC17_RS06690 and BC17_RS16615)
   MetaNetX MNXR28663

99. anteisoheptadecanoyl-1-acylglycerol-3-phosphate O-acyltransferase, EC 2.3.1.51
   1-anteisoheptadecanoyl-sn-glycerol 3-phosphate (14-methyl-hexadecanoyl, anteiso-C17) + fa12coa,Anteiso-C17:0 CoA Anteisoheptadecanoyl-CoA -> CoA + 1,2-dianteisoheptadecanoyl-sn-glycerol 3-phosphate (14-methyl-hexadecanoyl, anteiso-C17)  (cytosol)
   Genes: WP_000965722.1 or BC17_RS06875
   MetaNetX MNXR28671

100. anteisoheptadecanoyl-phosphatidate cytidylyltransferase, EC 2.7.7.41
   CTP + H+ + 1,2-dianteisoheptadecanoyl-sn-glycerol 3-phosphate (14-methyl-hexadecanoyl, anteiso-C17) -> CDP-1,2-dianteisoheptadecanoylglycerol (14-methyl-hexadecanoyl, anteiso-C17) + Diphosphate  (cytosol)
   Genes: WP_000922446.1 or BC17_RS20705 or BC17_RS14995
   MetaNetX MNXR80502

101. anteisoheptadecanoyl-CDPdiacylglycerolsn-glycerol-3-phosphate 3-phosphatidyltransferase, EC 2.7.8.5
   CDP-1,2-dianteisoheptadecanoylglycerol (14-methyl-hexadecanoyl, anteiso-C17) + Glycerol 3-phosphate -> CMP + H+ + Phosphatidylglycerophosphate (14-methyl-hexadecanoyl, anteiso-C17)  (cytosol)
   Genes: BC17_RS12800 or WP_001160187.1 or BC17_RS15000
   MetaNetX MNXR28717

102. anteisoheptadecanoyl-Phosphatidylglycerophosphate phosphohydrolase, EC 3.1.3.27
   H2O + Phosphatidylglycerophosphate (14-methyl-hexadecanoyl, anteiso-C17) -> Phosphatidylglycerol (14-methyl-hexadecanoyl, anteiso-C17) + phosphate  (cytosol)
   Genes: (BC17_RS19590 or WP_000154044.1) or (WP_001256538.1 or BC17_RS15475)
   MetaNetX MNXR28723

103. anteisoheptadecanoyl-CDPdiacylglycerol-serine O-phosphatidyltransferase, EC 2.7.8.8
   CDP-1,2-dianteisoheptadecanoylglycerol (14-methyl-hexadecanoyl, anteiso-C17) + L-serine -> CMP + H+ + Phosphatidylserine (14-methyl-hexadecanoyl, anteiso-C17)  (cytosol)
   Genes: BC17_RS09080
   MetaNetX MNXR28684

104. anteisoheptadecanoyl-phosphatidylserine decarboxylase, EC 4.1.1.65
   H+ + Phosphatidylserine (14-methyl-hexadecanoyl, anteiso-C17) -> CO2 + Phosphatidylethanolamine (14-methyl-hexadecanoyl, anteiso-C17)  (cytosol)
   Genes: BC17_RS01395
   MetaNetX MNXR28690

Subsystem: Glycerophospholipid metabolism